One subsystem of AGORA2 Stenotrophomonas maltophilia D457, a genome-scale metabolic model of Stenotrophomonas maltophilia D457, version 2.01: 6 reactions and 4 genes.

- 2-Dehydro-3-deoxy-D-galactonate 6-phosphate <-> Glyceraldehyde 3-phosphate + Pyruvate in the cytosol. 2-dehydro-3-deoxy-6-phosphogalactonate aldolase (EC 4.1.2.21), encoded by g.25005.CDS.167. MetaNetX MNXR55208.
- H2O + Lactose -> D-Galactose + D-glucose in the cytosol. b-galactosidase (EC 3.2.1.23), no gene assigned. MetaNetX MNXR93705.
- ATP + D-Galactose -> ADP + D-galactopyranose 1-phosphate + H+ in the cytosol. Galactokinase (EC 2.7.1.6), no gene assigned. MetaNetX MNXR32659.
- D-galactopyranose 1-phosphate + UDPglucose <-> D-Glucose 1-phosphate + UDP-D-galactose(2-) in the cytosol. UDPglucose-Hexose-1-Phosphate Uridylyltransferase (EC 2.7.7.12), no gene assigned. KEGG R00955; MetaNetX MNXR105090.
- D-Glucose 1-phosphate + H+ + UTP <-> Diphosphate + UDPglucose in the cytosol. UTP-Glucose-1-Phosphate Uridylyltransferase (EC 2.7.7.9), encoded by g.25005.CDS.1119. MetaNetX MNXR69105.
- UDPglucose <-> UDP-D-galactose(2-) in the cytosol. UDPglucose 4-Epimerase (EC 5.1.3.2), encoded by g.25005.CDS.3482 or g.25005.CDS.51. KEGG R00291; MetaNetX MNXR105057.

Subsystem: Galactose metabolism